# Metabolic pathways - Stutzerimonas stutzeri DSM 4166 (part 3 of 9)
KEGG pathway psr01100
Organism: Stutzerimonas stutzeri DSM 4166 (Prokaryotes > Bacteria > other Gammaproteobacteria > Stutzerimonas)
The steps and any description are KEGG's general ones. This genome's genes are matched to them by orthology.

Benzoate degradation, benzoate => catechol / methylbenzoate => methylcatechol (module M00551, complete in this genome)
(1) Benzoate <=> (1R,6S)-1,6-Dihydroxycyclohexa-2,4-diene-1-carboxylate. Benzoate + NADH + H+ + Oxygen <=> (1R,6S)-1,6-Dihydroxycyclohexa-2,4-diene-1-carboxylate + NAD+ (R05621, EC 1.14.12.10). Catalysed by benzoate/toluate 1,2-dioxygenase subunit alpha: benA (PSTAA_1695); benzoate/toluate 1,2-dioxygenase subunit beta: benB (PSTAA_1696); benzoate/toluate 1,2-dioxygenase reductase component: benC (PSTAA_1697).
(2) (1R,6S)-1,6-Dihydroxycyclohexa-2,4-diene-1-carboxylate <=> Catechol. (1R,6S)-1,6-Dihydroxycyclohexa-2,4-diene-1-carboxylate + NAD+ <=> Catechol + NADH + CO2 + H+ (R00813, EC 1.3.1.25). Catalysed by dihydroxycyclohexadiene carboxylate dehydrogenase: benD (PSTAA_1698).
(3) New starting compound: Toluate <=> cis-1,2-Dihydroxy-4-methylcyclohexa-3,5-diene-1-carboxylate. Toluate + Oxygen + NADH + H+ <=> cis-1,2-Dihydroxy-4-methylcyclohexa-3,5-diene-1-carboxylate + NAD+ (R05290, EC 1.14.12.-). Catalysed by benzoate/toluate 1,2-dioxygenase subunit alpha: benA; benzoate/toluate 1,2-dioxygenase subunit beta: benB; benzoate/toluate 1,2-dioxygenase reductase component: benC.
(4) cis-1,2-Dihydroxy-4-methylcyclohexa-3,5-diene-1-carboxylate <=> 4-Methylcatechol. cis-1,2-Dihydroxy-4-methylcyclohexa-3,5-diene-1-carboxylate + NAD+ <=> 4-Methylcatechol + CO2 + NADH + H+ (R05292, EC 1.3.1.67). Catalysed by dihydroxycyclohexadiene carboxylate dehydrogenase: benD.
(5) New starting compound: o-Toluate <=> 1,2-Dihydroxy-6-methylcyclohexa-3,5-dienecarboxylate. o-Toluate + Oxygen + NADH + H+ <=> 1,2-Dihydroxy-6-methylcyclohexa-3,5-dienecarboxylate + NAD+ (R05428, EC 1.14.12.-). Catalysed by benzoate/toluate 1,2-dioxygenase subunit alpha: benA; benzoate/toluate 1,2-dioxygenase subunit beta: benB; benzoate/toluate 1,2-dioxygenase reductase component: benC.
(6) 1,2-Dihydroxy-6-methylcyclohexa-3,5-dienecarboxylate <=> 2,3-Dihydroxytoluene. 1,2-Dihydroxy-6-methylcyclohexa-3,5-dienecarboxylate + NAD+ <=> 2,3-Dihydroxytoluene + NADH + CO2 + H+ (R05314, EC 1.3.1.68). Catalysed by dihydroxycyclohexadiene carboxylate dehydrogenase: benD.
(7) New starting compound: m-Methylbenzoate <=> 1,6-Dihydroxy-5-methylcyclohexa-2,4-dienecarboxylate. m-Methylbenzoate + NADH + Oxygen + H+ <=> 1,6-Dihydroxy-5-methylcyclohexa-2,4-dienecarboxylate + NAD+ (R05665, EC 1.14.12.-). Catalysed by benzoate/toluate 1,2-dioxygenase subunit alpha: benA; benzoate/toluate 1,2-dioxygenase subunit beta: benB; benzoate/toluate 1,2-dioxygenase reductase component: benC.
(8) 1,6-Dihydroxy-5-methylcyclohexa-2,4-dienecarboxylate <=> 2,3-Dihydroxytoluene. 1,6-Dihydroxy-5-methylcyclohexa-2,4-dienecarboxylate + NAD+ <=> 2,3-Dihydroxytoluene + CO2 + NADH + H+ (R05309, EC 1.3.1.-). Catalysed by dihydroxycyclohexadiene carboxylate dehydrogenase: benD.

Siroheme biosynthesis, glutamyl-tRNA => siroheme (module M00846, complete in this genome)
(1) L-Glutamyl-tRNA(Glu) <=> (S)-4-Amino-5-oxopentanoate. Reaction R04109 (hemA), as in step 2 of module M00121.
(2) (S)-4-Amino-5-oxopentanoate <=> 5-Aminolevulinate. Reaction R02272 (hemL), as in step 3 of module M00121.
(3) 5-Aminolevulinate <=> Porphobilinogen. Reaction R00036 (hemB), as in step 4 of module M00121.
(4) Porphobilinogen <=> Hydroxymethylbilane. Reaction R00084 (hemC), as in step 5 of module M00121.
(5) Hydroxymethylbilane <=> Uroporphyrinogen III. Reaction R03165 (hemD), as in step 6 of module M00121.
(6) Uroporphyrinogen III <=> Precorrin 2. 2 S-Adenosyl-L-methionine + Uroporphyrinogen III <=> 2 S-Adenosyl-L-homocysteine + Precorrin 2 (R03194, EC 2.1.1.107). Catalysed by uroporphyrin-III C-methyltransferase / precorrin-2 dehydrogenase / sirohydrochlorin ferrochelatase: cysG (PSTAA_2316); uroporphyrin-III C-methyltransferase: cobA (PSTAA_2520), nirE (PSTAA_3634); uroporphyrin-III C-methyltransferase: PSTAA_0580.
(7) Precorrin 2 <=> Sirohydrochlorin. Precorrin 2 + NAD+ <=> Sirohydrochlorin + NADH + H+ (R03947, EC 1.3.1.76). Catalysed by uroporphyrin-III C-methyltransferase / precorrin-2 dehydrogenase / sirohydrochlorin ferrochelatase: cysG.
(8) Sirohydrochlorin <=> Siroheme. Siroheme + 2 H+ <=> Fe2+ + Sirohydrochlorin (R02864, EC 4.99.1.4). Catalysed by uroporphyrin-III C-methyltransferase / precorrin-2 dehydrogenase / sirohydrochlorin ferrochelatase: cysG.

Ubiquinone biosynthesis, O2-independent, prokaryotes, chorismate (+ polyprenyl-PP) => ubiquinol (module M00989, complete in this genome)
(1) Chorismate <=> 4-Hydroxybenzoate. Reaction R01302 (PSTAA_0482), as in step 1 of module M00117.
(2) 4-Hydroxybenzoate + all-trans-Polyprenyl diphosphate <=> 4-Hydroxy-3-polyprenylbenzoate. Reaction R05000 (ubiA), as in step 2 of module M00117.
(3) 4-Hydroxy-3-polyprenylbenzoate <=> 2-Polyprenylphenol. Reaction R04985 (PSTAA_0599, PSTAA_3770), as in step 3 of module M00117.
(4) 2-Polyprenylphenol <=> 2-Polyprenyl-6-hydroxyphenol. 2-Polyprenylphenol + Prephenate + Acceptor <=> 2-Polyprenyl-6-hydroxyphenol + Phenylpyruvate + CO2 + Reduced acceptor (R13439, EC 1.97.1.15). Catalysed by 2-(all-trans-polyprenyl)phenol 6-hydroxylase (prephenate) UbiU: PSTAA_3610; 2-(all-trans-polyprenyl)phenol 6-hydroxylase (prephenate) UbiV: PSTAA_3609.
(5) 2-Polyprenyl-6-hydroxyphenol <=> 2-Polyprenyl-6-methoxyphenol. Reaction R08769 (ubiG), as in step 5 of module M00117.
(6) 2-Polyprenyl-6-methoxyphenol <=> 2-Methoxy-6-all-trans-polyprenyl-1,4-benzoquinol. 2-Polyprenyl-6-methoxyphenol + Prephenate + Acceptor <=> 2-Methoxy-6-all-trans-polyprenyl-1,4-benzoquinol + Phenylpyruvate + CO2 + Reduced acceptor (R13440, EC 1.97.1.15). Catalysed by 2-(all-trans-polyprenyl)phenol 6-hydroxylase (prephenate) UbiU: PSTAA_3610; 2-(all-trans-polyprenyl)phenol 6-hydroxylase (prephenate) UbiV: PSTAA_3609.
(7) 2-Methoxy-6-all-trans-polyprenyl-1,4-benzoquinol <=> 5-Methoxy-2-methyl-3-(all-trans-polyprenyl)benzene-1,4-diol. Reaction R09737 (ubiE), as in step 7 of module M00117.
(8) 5-Methoxy-2-methyl-3-(all-trans-polyprenyl)benzene-1,4-diol <=> 3-Demethylubiquinol. 5-Methoxy-2-methyl-3-(all-trans-polyprenyl)benzene-1,4-diol + Prephenate + Acceptor <=> 3-Demethylubiquinol + Phenylpyruvate + CO2 + Reduced acceptor (R13441, EC 1.97.1.15). Catalysed by 2-(all-trans-polyprenyl)phenol 6-hydroxylase (prephenate) UbiU: PSTAA_3610; 2-(all-trans-polyprenyl)phenol 6-hydroxylase (prephenate) UbiV: PSTAA_3609.
(9) 3-Demethylubiquinol <=> Ubiquinol. Reaction R12657 (ubiG), as in step 9 of module M00117.

PreQ1 biosynthesis, GTP => 7-Aminomethyl-7-deazaguanine (module M00988, complete in this genome)
(1) GTP <=> Formamidopyrimidine nucleoside triphosphate. Reaction R00428 (folE-1, folE), as in step 1 of module M00126.
(2) Formamidopyrimidine nucleoside triphosphate <=> 2,5-Diaminopyrimidine nucleoside triphosphate. Reaction R05046 (folE-1, folE), as in step 2 of module M00126.
(3) 2,5-Diaminopyrimidine nucleoside triphosphate <=> 2,5-Diamino-6-(5'-triphosphoryl-3',4'-trihydroxy-2'-oxopentyl)-amino-4-oxopyrimidine. Reaction R05048 (folE-1, folE), as in step 3 of module M00126.
(4) 2,5-Diamino-6-(5'-triphosphoryl-3',4'-trihydroxy-2'-oxopentyl)-amino-4-oxopyrimidine <=> 7,8-Dihydroneopterin 3'-triphosphate. Reaction R04639 (folE-1, folE), as in step 4 of module M00126.
(5) 7,8-Dihydroneopterin 3'-triphosphate <=> 6-Carboxy-5,6,7,8-tetrahydropterin. 7,8-Dihydroneopterin 3'-triphosphate + H2O <=> 6-Carboxy-5,6,7,8-tetrahydropterin + Acetaldehyde + Triphosphate (R09959, EC 4.1.2.50). Catalysed by 6-pyruvoyltetrahydropterin/6-carboxytetrahydropterin synthase: PSTAA_2343.
(6) 6-Carboxy-5,6,7,8-tetrahydropterin <=> 7-Carboxy-7-carbaguanine. 6-Carboxy-5,6,7,8-tetrahydropterin <=> 7-Carboxy-7-carbaguanine + Ammonia (R10002, EC 4.3.99.3). Catalysed by 7-carboxy-7-deazaguanine synthase: PSTAA_2923.
(7) 7-Carboxy-7-carbaguanine <=> 7-Cyano-7-carbaguanine. 2 ATP + Ammonia + 7-Carboxy-7-carbaguanine <=> 2 AMP + 2 Diphosphate + 7-Cyano-7-carbaguanine (R09978, EC 6.3.4.20). Catalysed by 7-cyano-7-deazaguanine synthase: exsB (PSTAA_2922).
(8) 7-Cyano-7-carbaguanine <=> 7-Aminomethyl-7-carbaguanine. 7-Aminomethyl-7-carbaguanine + 2 NADP+ <=> 7-Cyano-7-carbaguanine + 2 NADPH + 2 H+ (R07605, EC 1.7.1.13). Catalysed by 7-cyano-7-deazaguanine reductase: queF (PSTAA_1682).

Methylcitrate cycle (module M00982, complete in this genome)
(1) Oxaloacetate + Propanoyl-CoA <=> 2-Methylcitrate. 2-Methylcitrate + CoA <=> Propanoyl-CoA + Oxaloacetate + H2O (R00931, EC 2.3.3.5). Catalysed by 2-methylcitrate synthase: prpC.
(2) 2-Methylcitrate <=> 2-Methyl-trans-aconitate. 2-Methylcitrate <=> 2-Methyl-trans-aconitate + H2O (R11263, EC 4.2.1.117). Catalysed by 2-methylcitrate dehydratase (2-methyl-trans-aconitate forming): PSTAA_2067.
(3) 2-Methyl-trans-aconitate <=> (Z)-But-2-ene-1,2,3-tricarboxylate (R11264, EC 5.3.3.-). Catalysed by 2-methylaconitate isomerase: PSTAA_2068.
(4) (Z)-But-2-ene-1,2,3-tricarboxylate <=> (2S,3R)-3-Hydroxybutane-1,2,3-tricarboxylate. (2S,3R)-3-Hydroxybutane-1,2,3-tricarboxylate <=> (Z)-But-2-ene-1,2,3-tricarboxylate + H2O (R04425, EC 4.2.1.99). Catalysed by aconitate hydratase 2 / 2-methylisocitrate dehydratase: acnB; aconitate hydratase A / 2-methylisocitrate dehydratase: acnA.
(5) (2S,3R)-3-Hydroxybutane-1,2,3-tricarboxylate <=> Succinate. (2S,3R)-3-Hydroxybutane-1,2,3-tricarboxylate <=> Pyruvate + Succinate (R00409, EC 4.1.3.30). Catalysed by isocitrate/methylisocitrate lyase: PSTAA_2339; methylisocitrate lyase: prpB (PSTAA_2065).
(6) Succinate <=> Fumarate. Reaction R02164 (sdhA, sdhB, sdhC, sdhD), as in step 8 of module M00009.
(7) Fumarate <=> (S)-Malate. Reaction R01082 (PSTAA_1108, fumC-2), as in step 9 of module M00009.
(8) (S)-Malate <=> Oxaloacetate. Reaction R00361 (mqoB), as in step 10 of module M00009.

Shikimate pathway, phosphoenolpyruvate + erythrose-4P => chorismate (module M00022, complete in this genome)
(1) Phosphoenolpyruvate + D-Erythrose 4-phosphate <=> 2-Dehydro-3-deoxy-D-arabino-heptonate 7-phosphate. Phosphoenolpyruvate + D-Erythrose 4-phosphate + H2O <=> 2-Dehydro-3-deoxy-D-arabino-heptonate 7-phosphate + Orthophosphate (R01826, EC 2.5.1.54). Catalysed by 3-deoxy-7-phosphoheptulonate synthase: aroF-2 (PSTAA_1308), aroF-1 (PSTAA_2055), PSTAA_2618.
(2) 2-Dehydro-3-deoxy-D-arabino-heptonate 7-phosphate <=> 3-Dehydroquinate. 2-Dehydro-3-deoxy-D-arabino-heptonate 7-phosphate <=> 3-Dehydroquinate + Orthophosphate (R03083, EC 4.2.3.4). Catalysed by 3-dehydroquinate synthase: aroB (PSTAA_0615).
(3) 3-Dehydroquinate <=> 3-Dehydroshikimate. 3-Dehydroquinate <=> 3-Dehydroshikimate + H2O (R03084, EC 4.2.1.10). Catalysed by 3-dehydroquinate dehydratase II: aroQ (PSTAA_3435).
(4) 3-Dehydroshikimate <=> Shikimate. Shikimate + NADP+ <=> 3-Dehydroshikimate + NADPH + H+ (R02413, EC 1.1.1.25). Catalysed by shikimate dehydrogenase: aroE (PSTAA_0028).
(5) Shikimate <=> Shikimate 3-phosphate. ATP + Shikimate <=> ADP + Shikimate 3-phosphate (R02412, EC 2.7.1.71). Catalysed by shikimate kinase: aroK (PSTAA_0614).
(6) Shikimate 3-phosphate <=> 5-O-(1-Carboxyvinyl)-3-phosphoshikimate. Phosphoenolpyruvate + Shikimate 3-phosphate <=> Orthophosphate + 5-O-(1-Carboxyvinyl)-3-phosphoshikimate (R03460, EC 2.5.1.19). Catalysed by cyclohexadieny/prephenate dehydrogenase / 3-phosphoshikimate 1-carboxyvinyltransferase: PSTAA_2365.
(7) 5-O-(1-Carboxyvinyl)-3-phosphoshikimate <=> Chorismate. 5-O-(1-Carboxyvinyl)-3-phosphoshikimate <=> Chorismate + Orthophosphate (R01714, EC 4.2.3.5). Catalysed by chorismate synthase: aroC (PSTAA_2541).

Pyridoxal phosphate biosynthesis, erythrose-4P => pyridoxal-P (module M00124, complete in this genome)
(1) D-Erythrose 4-phosphate <=> 4-Phospho-D-erythronate. D-Erythrose 4-phosphate + NAD+ + H2O <=> 4-Phospho-D-erythronate + NADH + H+ (R01825, EC 1.2.1.72). Catalysed by D-erythrose 4-phosphate dehydrogenase: epd (PSTAA_4070).
(2) 4-Phospho-D-erythronate <=> 2-Oxo-3-hydroxy-4-phosphobutanoate. 4-Phospho-D-erythronate + NAD+ <=> 2-Oxo-3-hydroxy-4-phosphobutanoate + NADH + H+ (R04210, EC 1.1.1.290). Catalysed by erythronate-4-phosphate dehydrogenase: pdxB (PSTAA_1846).
(3) 2-Oxo-3-hydroxy-4-phosphobutanoate <=> O-Phospho-4-hydroxy-L-threonine. O-Phospho-4-hydroxy-L-threonine + 2-Oxoglutarate <=> 2-Oxo-3-hydroxy-4-phosphobutanoate + L-Glutamate (R05085, EC 2.6.1.52). Catalysed by phosphoserine aminotransferase: PSTAA_2099, serC (PSTAA_2368).
(4) O-Phospho-4-hydroxy-L-threonine <=> 2-Amino-3-oxo-4-phosphonooxybutyrate. O-Phospho-4-hydroxy-L-threonine + NAD+ <=> 2-Amino-3-oxo-4-phosphonooxybutyrate + NADH + H+ (R05681, EC 1.1.1.262). Catalysed by 4-hydroxythreonine-4-phosphate dehydrogenase: pdxA (PSTAA_0665).
(5) 2-Amino-3-oxo-4-phosphonooxybutyrate <=> 3-Amino-2-oxopropyl phosphate. 2-Amino-3-oxo-4-phosphonooxybutyrate <=> 3-Amino-2-oxopropyl phosphate + CO2 (R07406, EC 1.1.1.262). Catalysed by 4-hydroxythreonine-4-phosphate dehydrogenase: pdxA.
(6) 3-Amino-2-oxopropyl phosphate <=> Pyridoxine phosphate. 3-Amino-2-oxopropyl phosphate + 1-Deoxy-D-xylulose 5-phosphate <=> Pyridoxine phosphate + Orthophosphate + 2 H2O (R05838, EC 2.6.99.2). Catalysed by pyridoxine 5-phosphate synthase: pdxJ (PSTAA_1197).
(7) Pyridoxine phosphate <=> Pyridoxal phosphate. Pyridoxine phosphate + Oxygen <=> Hydrogen peroxide + Pyridoxal phosphate (R00278, EC 1.4.3.5). Catalysed by pyridoxamine 5'-phosphate oxidase: pdxH (PSTAA_1549).

UDP-MurNAc biosynthesis, Fru-6P => UDP-MurNAc (module M00995, complete in this genome)
(1) D-Fructose 6-phosphate <=> D-Glucosamine 6-phosphate. L-Glutamine + D-Fructose 6-phosphate <=> L-Glutamate + D-Glucosamine 6-phosphate (R00768, EC 2.6.1.16). Catalysed by glutamine---fructose-6-phosphate transaminase (isomerizing): glmS (PSTAA_4342).
(2) D-Glucosamine 6-phosphate <=> alpha-D-Glucosamine 1-phosphate. alpha-D-Glucosamine 1-phosphate <=> D-Glucosamine 6-phosphate (R02060, EC 5.4.2.10). Catalysed by phosphoglucosamine mutase: PSTAA_3480.
(3) alpha-D-Glucosamine 1-phosphate <=> N-Acetyl-alpha-D-glucosamine 1-phosphate. Acetyl-CoA + alpha-D-Glucosamine 1-phosphate <=> CoA + N-Acetyl-alpha-D-glucosamine 1-phosphate (R05332, EC 2.3.1.157). Catalysed by bifunctional UDP-N-acetylglucosamine pyrophosphorylase / glucosamine-1-phosphate N-acetyltransferase: glmU (PSTAA_4345).
(4) N-Acetyl-alpha-D-glucosamine 1-phosphate <=> UDP-N-acetyl-alpha-D-glucosamine. UTP + N-Acetyl-alpha-D-glucosamine 1-phosphate <=> Diphosphate + UDP-N-acetyl-alpha-D-glucosamine (R00416, EC 2.7.7.23). Catalysed by bifunctional UDP-N-acetylglucosamine pyrophosphorylase / glucosamine-1-phosphate N-acetyltransferase: glmU.
(5) UDP-N-acetyl-alpha-D-glucosamine <=> UDP-N-acetyl-3-(1-carboxyvinyl)-D-glucosamine. Phosphoenolpyruvate + UDP-N-acetyl-alpha-D-glucosamine <=> UDP-N-acetyl-3-(1-carboxyvinyl)-D-glucosamine + Orthophosphate (R00660, EC 2.5.1.7). Catalysed by UDP-N-acetylglucosamine 1-carboxyvinyltransferase: murA (PSTAA_1007).
(6) UDP-N-acetyl-3-(1-carboxyvinyl)-D-glucosamine <=> UDP-N-acetylmuramate. UDP-N-acetylmuramate + NAD+ <=> UDP-N-acetyl-3-(1-carboxyvinyl)-D-glucosamine + NADH + H+ (R03191, EC 1.3.1.98). Catalysed by UDP-N-acetylmuramate dehydrogenase: murB (PSTAA_2753). Alternatively: UDP-N-acetylmuramate + NADP+ <=> UDP-N-acetyl-3-(1-carboxyvinyl)-D-glucosamine + NADPH + H+ (R03192, EC 1.3.1.98). Catalysed by UDP-N-acetylmuramate dehydrogenase: murB.

Tryptophan biosynthesis, chorismate => tryptophan (module M00023, complete in this genome)
(1) Chorismate <=> Anthranilate. Chorismate + Ammonia <=> Anthranilate + Pyruvate + H2O (R00985, EC 4.1.3.27). Catalysed by anthranilate synthase component I: trpE (PSTAA_0683); anthranilate synthase component II: trpG (PSTAA_0684). Alternatively: Chorismate + L-Glutamine <=> Anthranilate + Pyruvate + L-Glutamate (R00986, EC 4.1.3.27). Catalysed by anthranilate synthase component I: trpE; anthranilate synthase component II: trpG.
(2) Anthranilate <=> N-(5-Phospho-D-ribosyl)anthranilate. N-(5-Phospho-D-ribosyl)anthranilate + Diphosphate <=> Anthranilate + 5-Phospho-alpha-D-ribose 1-diphosphate (R01073, EC 2.4.2.18). Catalysed by anthranilate phosphoribosyltransferase: trpD (PSTAA_0685).
(3) N-(5-Phospho-D-ribosyl)anthranilate <=> 1-(2-Carboxyphenylamino)-1-deoxy-D-ribulose 5-phosphate (R03509, EC 5.3.1.24). Catalysed by phosphoribosylanthranilate isomerase: trpF (PSTAA_1797).
(4) 1-(2-Carboxyphenylamino)-1-deoxy-D-ribulose 5-phosphate <=> Indoleglycerol phosphate. 1-(2-Carboxyphenylamino)-1-deoxy-D-ribulose 5-phosphate <=> Indoleglycerol phosphate + CO2 + H2O (R03508, EC 4.1.1.48). Catalysed by indole-3-glycerol phosphate synthase: trpC (PSTAA_0686).
(5) Indoleglycerol phosphate <=> L-Tryptophan. L-Serine + Indoleglycerol phosphate <=> L-Tryptophan + D-Glyceraldehyde 3-phosphate + H2O (R02722, EC 4.2.1.20). Catalysed by tryptophan synthase alpha chain: trpA (PSTAA_3061); tryptophan synthase beta chain: PSTAA_1758, PSTAA_3060.

Threonine biosynthesis, aspartate => homoserine => threonine (module M00018, complete in this genome)
(1) L-Aspartate <=> 4-Phospho-L-aspartate. Reaction R00480 (PSTAA_0240, lysC), as in step 1 of module M00016.
(2) 4-Phospho-L-aspartate <=> L-Aspartate 4-semialdehyde. Reaction R02291 (asd-1), as in step 2 of module M00016.
(3) L-Aspartate 4-semialdehyde <=> L-Homoserine. L-Homoserine + NAD+ <=> L-Aspartate 4-semialdehyde + NADH + H+ (R01773, EC 1.1.1.3). Catalysed by homoserine dehydrogenase: hom (PSTAA_1160). Alternatively: L-Homoserine + NADP+ <=> L-Aspartate 4-semialdehyde + NADPH + H+ (R01775, EC 1.1.1.3). Catalysed by homoserine dehydrogenase: hom.
(4) L-Homoserine <=> O-Phospho-L-homoserine. ATP + L-Homoserine <=> ADP + O-Phospho-L-homoserine (R01771, EC 2.7.1.39). Catalysed by phosphoserine / homoserine phosphotransferase: thrH (PSTAA_2059); homoserine kinase type II: thrB (PSTAA_0134).
(5) O-Phospho-L-homoserine <=> L-Threonine. O-Phospho-L-homoserine + H2O <=> L-Threonine + Orthophosphate (R01466, EC 4.2.3.1). Catalysed by threonine synthase: thrC (PSTAA_1161).

Lycopene biosynthesis, geranylgeranyl-PP => lycopene (module M00097, complete in this genome)
(1) Geranylgeranyl diphosphate <=> Prephytoene diphosphate. 2 Geranylgeranyl diphosphate <=> Diphosphate + Prephytoene diphosphate (R02065, EC 2.5.1.32). Catalysed by 15-cis-phytoene synthase: PSTAA_3965.
(2) Prephytoene diphosphate <=> 15-cis-Phytoene. Prephytoene diphosphate <=> Diphosphate + 15-cis-Phytoene (R04218, EC 2.5.1.32). Catalysed by 15-cis-phytoene synthase: PSTAA_3965.
(3) 15-cis-Phytoene <=> 15,9'-dicis-Phytofluene. Reaction R09653. No gene is listed for this step.
(4) 15,9'-dicis-Phytofluene <=> 9,15,9'-tricis-zeta-Carotene. Reaction R09654. No gene is listed for this step.
(5) 9,15,9'-tricis-zeta-Carotene <=> 9,9'-dicis-zeta-Carotene. Reaction R09655. No gene is listed for this step.
(6) 9,9'-dicis-zeta-Carotene <=> 7,9,9'-tricis-Neurosporene. Reaction R09656. No gene is listed for this step.
(7) 7,9,9'-tricis-Neurosporene <=> 7,9,7',9'-tetracis-Lycopene. Reaction R09658. No gene is listed for this step.
(8) 7,9,7',9'-tetracis-Lycopene <=> Lycopene. Reaction R07512. No gene is listed for this step.
(9) From the product of step 2: 15-cis-Phytoene <=> all-trans-Phytofluene. 15-cis-Phytoene + Acceptor <=> all-trans-Phytofluene + Reduced acceptor (R09692, EC 1.3.99.28, 1.3.99.29, 1.3.99.31). Catalysed by phytoene desaturase: PSTAA_3966.
(10) all-trans-Phytofluene <=> all-trans-zeta-Carotene. all-trans-Phytofluene + Acceptor <=> all-trans-zeta-Carotene + Reduced acceptor (R04787, EC 1.3.99.28, 1.3.99.29, 1.3.99.31). Catalysed by phytoene desaturase: PSTAA_3966.
(11) all-trans-zeta-Carotene <=> all-trans-Neurosporene. all-trans-zeta-Carotene + Reduced acceptor + Oxygen <=> all-trans-Neurosporene + 2 H2O + Acceptor (R04798, EC 1.3.99.26, 1.3.99.28, 1.3.99.31). Catalysed by phytoene desaturase: PSTAA_3966.
(12) all-trans-Neurosporene <=> Lycopene. all-trans-Neurosporene + Reduced acceptor + Oxygen <=> Lycopene + Acceptor + 2 H2O (R04800, EC 1.3.99.26, 1.3.99.31). Catalysed by phytoene desaturase: PSTAA_3966.

Denitrification, nitrate => nitrogen (module M00529, complete in this genome)
(1) Nitrate <=> Nitrite. Nitrite + Acceptor + H2O <=> Nitrate + Reduced acceptor (R00798, EC 1.7.99.-). Catalysed by nitrate reductase / nitrite oxidoreductase, alpha subunit: narG (PSTAA_0841); nitrate reductase / nitrite oxidoreductase, beta subunit: narH (PSTAA_0842); assimilatory nitrate reductase catalytic subunit: PSTAA_2519; nitrate reductase gamma subunit: narI (PSTAA_0844); nitrate reductase (cytochrome): napA (PSTAA_1299); nitrate reductase (cytochrome), electron transfer subunit: napB (PSTAA_1298).
- Alternative to step 1: Nitrate <=> Nitrite. 2 Ferrocytochrome + Nitrate <=> 2 Ferricytochrome + Nitrite + H2O (R03071, EC 1.9.6.1). Catalysed by nitrate reductase (cytochrome): napA.
(2) Nitrite <=> Nitric oxide. Nitric oxide + H2O + Ferricytochrome c <=> Nitrite + Ferrocytochrome c + H+ (R00783, EC 1.7.2.1). Catalysed by nitrite reductase (NO-forming) / hydroxylamine reductase: nirS (PSTAA_3629). Alternatively: Nitric oxide + H2O + Oxidized azurin <=> Nitrite + Reduced azurin + H+ (R00785, EC 1.7.2.1). Catalysed by nitrite reductase (NO-forming) / hydroxylamine reductase: nirS.
(3) Nitric oxide <=> Nitrous oxide. 2 Nitric oxide + 2 Ferrocytochrome c + 2 H+ <=> Nitrous oxide + 2 Ferricytochrome c + H2O (R00294, EC 1.7.2.5). Catalysed by nitric oxide reductase subunit C: norC (PSTAA_3619); nitric oxide reductase subunit B: norB (PSTAA_3618).
(4) Nitrous oxide <=> Nitrogen. Nitrogen + 2 Ferricytochrome c + H2O <=> Nitrous oxide + 2 Ferrocytochrome c + 2 H+ (R02804, EC 1.7.2.4). Catalysed by nitrous-oxide reductase: nosZ (PSTAA_3647).

Pyrimidine deoxyribonucleotide biosynthesis, UDP => dTTP (module M00938, complete in this genome)
(1) UDP <=> dUDP. Reaction R02018 (PSTAA_0130, nrdA, nrdB), as in step 7 of module M00053.
(2) dUDP <=> dUTP. Reaction R02331 (ndk), as in step 8 of module M00053.
(3) dUTP <=> dUMP. dUTP + H2O <=> dUMP + Diphosphate (R02100, EC 3.6.1.23). Catalysed by dUTP diphosphatase: dut (PSTAA_0524).
(4) dUMP <=> dTMP. dUMP + 5,10-Methylenetetrahydrofolate <=> Dihydrofolate + dTMP (R02101, EC 2.1.1.45). Catalysed by thymidylate synthase: thyA (PSTAA_0467).
(5) dTMP <=> dTDP. ATP + dTMP <=> ADP + dTDP (R02094, EC 2.7.4.9). Catalysed by dTMP kinase: tmk (PSTAA_2738).
(6) dTDP <=> dTTP. ATP + dTDP <=> ADP + dTTP (R02093, EC 2.7.4.6). Catalysed by nucleoside-diphosphate kinase: ndk.

Adenine ribonucleotide degradation, AMP => Urate (module M00958, complete in this genome)
(1) AMP <=> IMP. Reaction R00181. No gene is listed for this step.
(2) IMP <=> Inosine. IMP + H2O <=> Inosine + Orthophosphate (R01126, EC 3.1.3.5, 3.1.3.-). Catalysed by 5'-nucleotidase: ushA (PSTAA_4293); 5'/3'-nucleotidase: surE (PSTAA_1593); GMP/IMP 5'-nucleotidase: PSTAA_0371.
(3) From the substrate of step 1: AMP <=> Adenosine. AMP + H2O <=> Adenosine + Orthophosphate (R00183, EC 3.1.3.5). Catalysed by 5'-nucleotidase: ushA; 5'/3'-nucleotidase: surE.
(4) Adenosine <=> Inosine. Adenosine + H2O <=> Inosine + Ammonia (R01560, EC 3.5.4.4). Catalysed by purine-nucleoside/S-methyl-5'-thioadenosine phosphorylase / adenosine deaminase: PSTAA_3735.
(5) Inosine <=> Hypoxanthine. Inosine + Orthophosphate <=> Hypoxanthine + alpha-D-Ribose 1-phosphate (R01863, EC 2.4.2.1). Catalysed by purine-nucleoside/S-methyl-5'-thioadenosine phosphorylase / adenosine deaminase: PSTAA_3735; purine/pyrimidine-nucleoside phosphorylase: PSTAA_1894.
(6) Hypoxanthine <=> Xanthine. Hypoxanthine + NAD+ + H2O <=> Xanthine + NADH + H+ (R01768, EC 1.17.1.4). Catalysed by xanthine dehydrogenase YagR molybdenum-binding subunit: PSTAA_0871; xanthine dehydrogenase YagS FAD-binding subunit: PSTAA_0870; xanthine dehydrogenase small subunit: xdhA (PSTAA_3244); xanthine dehydrogenase large subunit: xdhB (PSTAA_3245); xanthine dehydrogenase YagT iron-sulfur-binding subunit: PSTAA_0869.
(7) Xanthine <=> Urate. Xanthine + NAD+ + H2O <=> Urate + NADH + H+ (R02103, EC 1.17.1.4). Catalysed by xanthine dehydrogenase YagR molybdenum-binding subunit: PSTAA_0871; xanthine dehydrogenase YagS FAD-binding subunit: PSTAA_0870; xanthine dehydrogenase small subunit: xdhA; xanthine dehydrogenase large subunit: xdhB; xanthine dehydrogenase YagT iron-sulfur-binding subunit: PSTAA_0869.

Guanine ribonucleotide biosynthesis, IMP => GDP,GTP (module M00050, complete in this genome)
(1) IMP <=> Xanthosine 5'-phosphate. IMP + NAD+ + H2O <=> Xanthosine 5'-phosphate + NADH + H+ (R01130, EC 1.1.1.205). Catalysed by IMP dehydrogenase: guaB (PSTAA_3170).
(2) Xanthosine 5'-phosphate <=> GMP. ATP + Xanthosine 5'-phosphate + Ammonia <=> AMP + Diphosphate + GMP (R01230, EC 6.3.5.2). Catalysed by GMP synthase (glutamine-hydrolysing): guaA (PSTAA_3169). Alternatively: ATP + Xanthosine 5'-phosphate + L-Glutamine + H2O <=> AMP + Diphosphate + GMP + L-Glutamate (R01231, EC 6.3.5.2). Catalysed by GMP synthase (glutamine-hydrolysing): guaA.
(3) GMP <=> GDP. ATP + GMP <=> ADP + GDP (R00332, EC 2.7.4.8). Catalysed by guanylate kinase: gmk (PSTAA_0514).
(4) GDP <=> GTP. ATP + GDP <=> ADP + GTP (R00330, EC 2.7.4.6). Catalysed by nucleoside-diphosphate kinase: ndk.

Pyrimidine ribonucleotide biosynthesis, UMP => UDP/UTP,CDP/CTP (module M00052, complete in this genome)
(1) UMP <=> UDP. ATP + UMP <=> ADP + UDP (R00158, EC 2.7.4.22). Catalysed by uridylate kinase: pyrH (PSTAA_1562).
(2) UDP <=> UTP. ATP + UDP <=> ADP + UTP (R00156, EC 2.7.4.6). Catalysed by nucleoside-diphosphate kinase: ndk.
(3) UTP <=> CTP. ATP + UTP + Ammonia <=> ADP + Orthophosphate + CTP (R00571, EC 6.3.4.2). Catalysed by CTP synthase: pyrG (PSTAA_1578). Alternatively: ATP + UTP + L-Glutamine + H2O <=> ADP + Orthophosphate + CTP + L-Glutamate (R00573, EC 6.3.4.2). Catalysed by CTP synthase: pyrG.
(4) CTP <=> CDP. ATP + CDP <=> ADP + CTP (R00570, EC 2.7.4.6). Catalysed by nucleoside-diphosphate kinase: ndk.

Ectoine biosynthesis, aspartate => ectoine (module M00033, complete in this genome)
(1) L-Aspartate <=> 4-Phospho-L-aspartate. Reaction R00480 (PSTAA_0240, lysC), as in step 1 of module M00016.
(2) 4-Phospho-L-aspartate <=> L-Aspartate 4-semialdehyde. Reaction R02291 (asd-1), as in step 2 of module M00016.
(3) L-Aspartate 4-semialdehyde <=> L-2,4-Diaminobutanoate. L-Glutamate + L-Aspartate 4-semialdehyde <=> 2-Oxoglutarate + L-2,4-Diaminobutanoate (R06977, EC 2.6.1.76). Catalysed by diaminobutyrate-2-oxoglutarate transaminase: ectB (PSTAA_0243).
(4) L-2,4-Diaminobutanoate <=> N(gamma)-Acetyldiaminobutyrate. L-2,4-Diaminobutanoate + Acetyl-CoA <=> N(gamma)-Acetyldiaminobutyrate + CoA (R06978, EC 2.3.1.178). Catalysed by L-2,4-diaminobutyric acid acetyltransferase: ectA (PSTAA_0244).
(5) N(gamma)-Acetyldiaminobutyrate <=> Ectoine. N(gamma)-Acetyldiaminobutyrate <=> H2O + Ectoine (R06979, EC 4.2.1.108). Catalysed by L-ectoine synthase: ectC (PSTAA_0242).

Tyrosine degradation, tyrosine => homogentisate (module M00044, complete in this genome)
(1) L-Tyrosine <=> 3-(4-Hydroxyphenyl)pyruvate. L-Tyrosine + 2-Oxoglutarate <=> 3-(4-Hydroxyphenyl)pyruvate + L-Glutamate (R00734, EC 2.6.1.1, 2.6.1.57, 2.6.1.9). Catalysed by aspartate aminotransferase: phhC (PSTAA_3661); histidinol-phosphate aminotransferase: hisC, hisC2; aromatic-amino-acid transaminase: aspC (PSTAA_3161).
(2) 3-(4-Hydroxyphenyl)pyruvate <=> Homogentisate. 3-(4-Hydroxyphenyl)pyruvate + Oxygen <=> Homogentisate + CO2 (R02521, EC 1.13.11.27). Catalysed by 4-hydroxyphenylpyruvate dioxygenase: hpd (PSTAA_0812).
(3) Homogentisate <=> 4-Maleylacetoacetate. Homogentisate + Oxygen <=> 4-Maleylacetoacetate (R02519, EC 1.13.11.5). Catalysed by homogentisate 1,2-dioxygenase: PSTAA_0813.
(4) 4-Maleylacetoacetate <=> 4-Fumarylacetoacetate (R03181, EC 5.2.1.2). Catalysed by maleylacetoacetate isomerase: PSTAA_0815.
(5) 4-Fumarylacetoacetate <=> Acetoacetate + Fumarate. Acetoacetate + Fumarate <=> 4-Fumarylacetoacetate + H2O (R01364, EC 3.7.1.2). Catalysed by fumarylacetoacetate (FAA) hydrolase: 2-keto-4-pentenoate hydratase (PSTAA_0814).

NAD biosynthesis, aspartate => quinolinate => NAD (module M00115, complete in this genome)
(1) L-Aspartate <=> Iminoaspartate. L-Aspartate + Oxygen <=> Iminoaspartate + Hydrogen peroxide (R00481, EC 1.4.3.16). Catalysed by L-aspartate oxidase: nadB (PSTAA_1185).
(2) Iminoaspartate <=> Quinolinate. Quinolinate + 2 H2O + Orthophosphate <=> Iminoaspartate + Glycerone phosphate (R04292, EC 2.5.1.72). Catalysed by quinolinate synthase: nadA (PSTAA_2918).
(3) Quinolinate <=> Nicotinate D-ribonucleotide. Nicotinate D-ribonucleotide + Diphosphate + CO2 <=> Quinolinate + 5-Phospho-alpha-D-ribose 1-diphosphate (R03348, EC 2.4.2.19). Catalysed by nicotinate-nucleotide pyrophosphorylase (carboxylating): nadC (PSTAA_3728).
(4) Nicotinate D-ribonucleotide <=> Deamino-NAD+. ATP + Nicotinate D-ribonucleotide <=> Diphosphate + Deamino-NAD+ (R03005, EC 2.7.7.18). Catalysed by nicotinate-nucleotide adenylyltransferase: nadD (PSTAA_3867).
(5) Deamino-NAD+ <=> NAD+. ATP + Deamino-NAD+ + Ammonia <=> AMP + Diphosphate + NAD+ (R00189, EC 6.3.1.5). Catalysed by NAD+ synthase: nadE (PSTAA_1858).

Pantothenate biosynthesis, valine/L-aspartate => pantothenate (module M00119, complete in this genome)
(1) L-Valine <=> 3-Methyl-2-oxobutanoic acid. Reaction R01214 (ilvE), as in step 5 of module M00019.
(2) 3-Methyl-2-oxobutanoic acid <=> 2-Dehydropantoate. 5,10-Methylenetetrahydrofolate + 3-Methyl-2-oxobutanoic acid + H2O <=> Tetrahydrofolate + 2-Dehydropantoate (R01226, EC 2.1.2.11). Catalysed by 3-methyl-2-oxobutanoate hydroxymethyltransferase: PSTAA_3459.
(3) 2-Dehydropantoate <=> (R)-Pantoate. (R)-Pantoate + NADP+ <=> 2-Dehydropantoate + NADPH + H+ (R02472, EC 1.1.1.169). Catalysed by 2-dehydropantoate 2-reductase: panE-1 (PSTAA_2056), panE-2 (PSTAA_3321).
(4) New starting compound: L-Aspartate <=> beta-Alanine. L-Aspartate <=> beta-Alanine + CO2 (R00489, EC 4.1.1.11). Catalysed by aspartate 1-decarboxylase: PSTAA_3461.
